phytyl diphosphate biosynthesis in Oryza sativa
Subsystem of Oryza_sativa_SEED_model (rtsantos3/RiceMM), a genome-scale metabolic model of Oryza sativa. It holds 3 reactions and 1 gene.
The model file names no subsystems; reactions are grouped by the subsystem or pathway that their identifiers have in BiGG, VMH, KEGG or MetaCyc, so a group may be only a fragment of its pathway.

1. dihydrogeranylgeranyl-diphosphate:NADP+ oxidoreductase, EC 1.3.1.-
   NADPH + H+ + Geranylgeranyl diphosphate -> NADP + Dihydrogeranylgeranyl diphosphate  (stroma_0)
   Genes: LOC_Os02g51080.1

2. tetrahydrogeranylgeranyl-diphosphate:NADP+ oxidoreductase, EC 1.3.1.-
   NADPH + H+ + Dihydrogeranylgeranyl diphosphate -> NADP + Tetrahydrogeranylgeranyl diphosphate  (stroma_0)
   Genes: LOC_Os02g51080.1

3. phytyl-diphosphate:NADP+ oxidoreductase, EC 1.3.1.-
   NADPH + H+ + Tetrahydrogeranylgeranyl diphosphate -> NADP + Phytyl diphosphate  (stroma_0)
   Genes: LOC_Os02g51080.1